Exchange/demand reaction in Escherichia coli KTE9
Subsystem of AGORA2 Escherichia coli KTE9, a genome-scale metabolic model of Escherichia coli KTE9, version 2.01. It holds 585 reactions and 111 genes.

1. Demand for ATP, Cytosolic
   ATP + H2O → ADP + H+ + phosphate  (cytosol)
   MetaNetX MNXR892

2. DNA replication
   → DNA replication  (cytosol)
   Genes: unknown gene and WCK_RS03915 and (WCK_RS13215 or WP_001309471.1) and WCK_RS17130 and unknown genes and (WP_001281251.1 or WCK_RS08040) and unknown gene and WCK_RS13990 and (WCK_RS00490 or WP_000059111.1) and WCK_RS22315 and WCK_RS18540 and WCK_RS07220 and unknown gene and (WCK_RS00505 or WP_001579296.1) and unknown gene and WCK_RS16105 and WCK_RS21685 and WCK_RS21040 and WCK_RS00495 and WCK_RS03985 and (WCK_RS03730 or WP_000918827.1)

3. Protein biosynthesis
   → Protein biosynthesis  (cytosol)
   Genes: WCK_RS10640 and WCK_RS02565 and (WCK_RS18005 or WCK_RS02670) and WCK_RS02590 and WCK_RS02575 and WCK_RS00900 and WCK_RS03175 and WCK_RS03735 and WCK_RS02985 and WCK_RS07270 and WCK_RS03180 and WCK_RS02615 and WCK_RS02625 and WCK_RS02620 and WCK_RS02595 and WCK_RS00895 and WCK_RS09815 and WCK_RS14890 and WCK_RS02560 and WCK_RS14040 and WCK_RS18520 and WCK_RS03280 and WCK_RS20320 and WCK_RS02610 and WCK_RS02660 and WCK_RS02630 and WCK_RS02655 and WCK_RS06010 and WCK_RS21435 and WCK_RS02635 and WCK_RS02270 and WCK_RS02600 and WCK_RS19310 and WCK_RS10650 and unknown gene and WCK_RS09865 and WCK_RS02455 and WCK_RS16095 and WCK_RS10645 and (WCK_RS18000 or WCK_RS21680) and WCK_RS16850 and WCK_RS14715 and WCK_RS00485 and unknown gene and WCK_RS19320 and WCK_RS01290 and WCK_RS05765 and WCK_RS20315 and WCK_RS06025 and WCK_RS21430 and unknown gene and WCK_RS11040 and WCK_RS02980 and WCK_RS02695 and WCK_RS20055 and WCK_RS21440 and WCK_RS08645 and (WP_001579065.1 or WCK_RS02730) and WCK_RS06475 and WCK_RS02685 and unknown gene and WCK_RS02645 and WCK_RS02675 and WCK_RS18615 and WCK_RS02460 and WCK_RS02650 and WCK_RS02605 and (WCK_RS20685 or WCK_RS04740) and WCK_RS02680 and WCK_RS10635 and WCK_RS02585 and WCK_RS02640 and WCK_RS20330 and WCK_RS01295 and WCK_RS02570 and WCK_RS02580 and WCK_RS10630

4. RNA transcription
   → RNA transcription  (cytosol)
   Genes: (WP_001031055.1 or WCK_RS03260) and (WP_000239730.1 or WCK_RS00480) and WCK_RS06020 and WCK_RS07580 and WCK_RS02690 and WCK_RS03780 and (WCK_RS03725 or WP_000437371.1) and WCK_RS21425 and unknown gene and WCK_RS06205 and unknown genes and WCK_RS21420

Boundary reactions, cytosol, leaves the system: 4-Hydroxy-benzyl alcohol; 5-deoxyribose; 5-Methylthio-D-ribose; S-Adenosyl-4-methylthio-2-oxobutanoate; glycolaldehyde; Hydroquinone; Sodium; Biotin; 5-Deoxyadenosine; glycine betaine; KDO(2)-lipid IV(A) with laurate; [ThiS protein].

Boundary reactions, cytosol, both ways: 4,5-dihydroxy-2,3-pentanedione; Produced biomass; 5,6-Dimethylbenzimidazole; Sulfur; Thiocarboxy-[ThiS protein].

Boundary reactions, extracellular space, both ways: 1,5-Diaminopentane; 1-hydroxy S-ibuprofen; 1-hydroxy S-ibuprofen-glucuronide; 1-OH-midazolam-glucuronide; 1-OH-midazolam; 2-Dehydro-3-deoxy-D-gluconate; 2-Demethylmenaquinone 8; 2-hydroxy-atorvastatin-acid / ortho-hydroxy-atorvastatin acid; 2-hydroxy-atorvastatin-acyl-glucuronide; 2-hydroxy-atorvastatin-lactone / ortho-hydroxy-atorvastatin lactone; 2-hydroxy-atorvastatin-lactone-glucuronide; 2-hydroxy-S-ibuprofen; 2-hydroxy S-ibuprofen-glucuronide; 2-Oxobutanoate; 2-Hydroxycarbamazepine; 2-Hydroxy Carbamazepine Glucuronide; 2-Hydroxymetronidazole; 2-Hydroxymetronidazole Glucuronide; (3,4-dihydroxyphenyl)acetate; L-dopa; 3-hydroxy S-ibuprofen; 3-hydroxy S-ibuprofen-glucuronide; 3-Hydroxyphenylacetate; 3-methoxy-acetaminophen; 3-Hydroxycarbamazepine; 3-Hydroxy Carbamazepine Glucuronide; 3-Hydroxydesloratadine; 3-Hydroxydesloratadine Glucuronide; 3-Hydroxy N-Desethylamiodarone (3-Hydroxy_MDEA) (M8); 3-Hydroxy N-Desethylamiodarone Glucuronide (3-Hydroxy_MDEA_Glc) (M15); 3-Hydroxymorphinan; 3-Hydroxymorphinan O-Glucuronide; 4-Aminobutanoate; 4-Aminobenzoate; 4-Dehydroxytempol; 4-Dehydroxytempol 1-O-Glucuronide; 4-OH-midazolam-glucuronide; (4-hydroxyphenyl)acetaldehyde; 4-Hydroxydiclofenac; 4-Hydroxydiclofenac Glucuronide; 4-Hydroxybenzyl Ketoprofen; 4-Hydroxybenzyl Ketoprofen Glucuronide; 4-Hydroxy Levamisole (M1); 4-Hydroxy Levamisole Glucuronide; 4-Hydroxymethamphetamine; 4-Hydroxymethamphetamine Glucuronide; 4-Hydroxypropanolol; 4-Hydroxypropranolol Glucuronide; 4-Hydroxytriazolam; 4-Hydroxy Triazolam Glucuronide; 4-Hydroxyvoriconazole; 4-Hydroxyvoriconazole Glucuronide; 4-OH-midazolam; 5-Aminosalicylic Acid (Mesalamine); 5-Fluorouracil; 5-Methyltetrahydrofolate; 5-Hydroxy-Sulfapyridine; 5-Hydroxy-Sulfapyridine-O-Glucuronide; 5-hydroxy-fluvastatin; 5-hydroxy-fluvastatin-glucuronide; 6-beta-OH-gliclazide; 6-beta-OH-gliclazide-glucuronide; 6-hydroxy-fluvastatin; 6-hydroxy-fluvastatin-glucuronide; 7-Aminoclonazepam; 7-beta-OH-gliclazide; 7-beta-OH-gliclazide-glucuronide; 7-Dehydrochenodeoxycholate; 3alpha,12alpha-Dihydroxy-7-oxo-5beta-cholanate; 7-hydroxy-Efavirenz; 7-hydroxy-Efavirenz Glucuronide; 8,14-Dihydroxyefavirenz; 8,14-Dihydroxyefavirenz Glucuronide; 8-hydroxy-Efavirenz; 8-hydroxy-Efavirenz Glucuronide; chenodeoxycholate; L-cysteate(1-); N-Hydroxylated Phenacetin; N-Hydroxylated Phenacetin Glucuronide; R-6-Hydroxywarfarin; R-6-Hydroxywarfarin Glucuronate; R-7-Hydroxywarfarin; R-7-Hydroxy Warfarin Glucuronate; R-8-Hydroxywarfarin; R-8-Hydroxywarfarin Glucuronate; S-4-Hydroxywarfarin; S-4-Hydroxywarfarin Glucuronate; S-6-Hydroxywarfarin; S-6-Hydroxywarfarin Glucuronate; Acetate; N-Acetyl-5-Aminosalicylic Acid; Acetyl 4-Aminobenzoylglycine; Acetyl 4-Aminobenzoylglycine Glucuronide; Acetoacetate; Acetaldehyde; N-acetyl-D-glucosamine; N-Acetylisoniazid; acetaminophen/ paracetamol; Acetaminophen Glucuronide; Acetaminophen glucuronide; Adenosine; Adenosylcobalamin; 2-Oxoglutarate; D-alanine; L-alanine; L-alanyl-L-aspartate; L-alanyl-L-glutamine; L-alanyl-L-glutamate; L-alanylglycine; L-alanyl-L-histidine; L-alanyl-L-leucine; L-alanyl-L-threonine; Allantoin; 4-Hydroxyalprazolam; 4-Hydroxyalprazolam Glucuronide; Alpha-Hydroxyalprazolam; Alpha-Hydroxyalprazolam Glucuronide; Desmethylalfentanil (AM14); Desmethylalfentanil Glucuronide (AM14 Glucuronide); AM1c (cyclosporine); AM1c-glucuronide (cyclosporine); N-(4-Hydroxyphenyl)Propanamide (AM5); N-(4-Hydroxyphenyl)Propanamide Glucuronide (AM5 Glucuronide); Desmethylnoralfentanil (AM6); Desmethylnoralfentanil Glucuronide (AM6 Glucuronide); Amiodarone; Carboxylamiodarone (M12); Carboxylamiodarone Glucuronide (M19); Amiodarone Glucuronide (M16); 4-Aminobenzoylglycine; 4-Aminobenzoylglycine Glucuronide; Oxidation Product Of M3 M6; Amantadine M6 Glucuronide; 7-Amino Nitrozepam; L-arabinose; Arbutin; L-arginine; L-asparagine; arsenite; arsenate; L-aspartate; atorvastatin-acid; atorvastatin-acyl-glucuronide / G2; atorvastatin-ether-glucuronide -G1; atorvastatin-lactone; atorvastatin-lactone-ether-glucuronide / G3; (Bis-(P-Hydroxyphenyl)-Pyridyl-2-Methane; Bis-(P-Hydroxy-Phenyl)-Pyridyl-2-Methane Glucuronide; BILR 355; BILR M10.

Boundary reactions, extracellular space, both ways: BILR M12; BILR M14; BILR M15; BILR M16; BILR M7; Bosentan; Bosentan Glucuronide; Biotin; Butyrate; butanesulfonate; benzoate; Benzoic Acid Glucuronide; Benzamide; calcium(2+); S-carboxy ibuprofen; S-carboxy ibuprofen glucuronide; Cob(I)alamin; Cob(II)alamin; Carbamazepine; Carbamazepine Glucuronide; Cadmium; CD6168; CD6168 Glucuronide; cellobiose; L-cysteinylglycine; Chloramphenicol; Chloramphenicol 3-Glucuronide; Choline; Cholate; Citrate; Chloride; Celecoxib; Carboxycelecoxib; Carboxycelecoxib Glucuronide; Celecoxib Glucuronide; Clopidogrel Carboxylic Acid; Clopidogrel Acyl-Beta-D-Glucuronide; Carbon dioxide; Co2+; L-Carnitine; cerivastatin-M1; cerivastatin-M23; cytosine; crotonobetaine; Cu2+; cerivastatin-M1-glucuronide; cerivastatin-M23-glucuronide; Cyanate; Cytidine; Clonazepam; Deaminated Amiodarone (M5); Deaminated Amiodarone Glucuronide (M14); 2-deoxyadenosine; Diclofenac; Diclofenac Acyl Glucuronide; deoxycholic acid; Deoxycytidine; Di-N-Desethylamiodarone (DDEA); Di-N-Desethylamiodarone Glucuronide Conjugate (DDEA_Glc); Desmethylastemizole; Desmethylastemozole Glucuronide; Gemcitabine; 2,2-Difluorodeoxyuridine; glycochenodeoxycholate; Deoxyguanosine; 5,6-Dihydro-5-fluorouracil; 2,3-dihydroxicinnamic acid; 3-(2,3-Dihydroxyphenyl)propanoate; Digoxin; Digoxin 16-Glucuronide; Deoxyinosine; Deleobuvir; Deleobuvir Glucuronide; Dimethylamine; Dimethyl sulfide; Dimethyl sulfoxide; 5-O-Desmethyl Donepezil; 6-O-Desmethyldonepezil; Donepezil Metabolite M11; Donepezil Metabolite M12; Donepezil Metabolite M13; Donepezil Metabolite M14; Donepezil Metabolite M9; Etravarine Dihydroxylated (M4, M5, M6); Etravarine Dihydroxylated Glucuronide; Dihydroxyvoriconazole; Dihydroxyvoriconazole Glucuronide; Dopamine; 2-deoxy-D-ribose; Deoxyuridine; Dextrorphan; Dextrorphan O-Glucuronide; Efavirenz; Efavirenz Glucuronide; Eltrombopag; Eltrombopag Glucuronide (M2); Eltrombopag M3 (Glucuronide Conjugate); Eltrombopag M4 (Glucuronide Conjugate); Estradiol c; 17beta-estradiol 3-glucosiduronic acid; Estriol c; 16-Glucuronide-estriol; Estrone cytosol; estrone 3-glucosiduronic acid; Ethanolamine; ethanesulfonate; Ethanol; Ezetimibe; Ezetimibe Glucuronide; formaldehyde; 5-Fluorocytosine; Fe2+; Fe3+; Ferrichrome; Folate; Formate; D-Fructose; D-Fructuronate; L-Fucose 1-phosphate; Fumarate; fluvastatin; fluvstatin-glucuronide; des-isopropyl-dihydro-fluvastatin-tetranor; des-isopropyl-dihydro-fluvastatin-tetranor-glucuronide; D-Glucose 6-phosphate; D-Galactose; D-Galactarate; D-Galactonate; galactitol; D-Galacturonate; D-Glucosamine; gamma-butyrobetaine; glycocholate; glucuronide-conjugate of 3-methoxy-acetaminophen; D-glucose; D-gluconate; D-glucarate(2-); D-glucuronate; L-glutamine; Galantamine; Galantamine Glucuronide; L-glutamate; Glycine; Glycyl-L-asparagine; Glycyl-L-aspartate; glycine betaine; Glycerol; Glycerol 3-phosphate; glycolate; Gly-Cys.

Boundary reactions, extracellular space, both ways: Glycyl-L-glutamine; Glycyl-L-glutamate; Glycylleucine; Glycyl-L-methionine; Glycylphenylalanine; Glycylproline; Glycyl-L-tyrosine; Gemfibrozil; Gemfibrozil 1-O-Beta-Glucuronide; Gemfibrozil M1 (4-Ring Hydroxylated Metabolite); Gemfibrozil M2 (Benzyl Alcohol Metabolite); Gemfibrozil M3 (Benzoic Acid Metabolite); M3 Glucuronide; M2 Glucuronide; M1 Glucuronide; Guanosine; glucuronide-thiomethyl-acetaminophen conjugate; proton; Hydrogen; Water; Hexadecanoate (n-C16:0); hexanesulfonate; Hg2+; L-histidine; Hesperetin; Hesperetin 3,7-Diglucuronide; Hesperetin 3-O-Glucuronide (Aglycone Of Hesperidin); Hesperetin 3-O-Sulfate; Hesperetin 3-O-Glucuronide 7-Sulfate; Hesperetin 7-O-Glucuronide (Aglycone Of Hesperidin); Hesperetin 7-O-Sulfate; Hesperetin 7-O-Glucuronide 3-Sulfate; Hypoxanthine; ibuprofen-S; ibuprofen acyl glucuronide; L-Idonate; L-isoleucine; Indomethacin; Indomethacin Glucuronide; indole-3-acetate; Indole; Inosine; Indinavir; Indanyl Glucuronide M1; Isethionic acid; Isoniazid; Isosorbide 5-Mononitrate; Isosorbide 5-Mononitrate 2-Beta-D-Glucuronide; potassium; Ketoprofen (2-(3-Benzoylphenyl)Propionic Acid); Ketoprofen Glucuronide; D-lactate; L-lactate; Lactulose; Lactose; L-leucine; Losartan-E3174/ losartan-M6; Losartan; Losartan-N1-glucuronide; Losartan-M4 (glucuronide derivative); Losartan-N2-glucuronide / Losartan-M7; L-lysine; L-malate; Maltose; Maltohexaose; maltotriose; D-Mannose; D-Mannose 6-phosphate; mannotriose (beta-1,4); Midazolam; Midazolam Glucuronide; Midazolam-Glucuronide; methanol; D-Methionine; L-methionine; L-methionyl-L-alanine; L-methionine-R-sulfoxide; L-Methionine Sulfoxide; magnesium; Misonidazole; Misonidazole Glucuronide; Mn2+; D-Mannitol; 3-(n-Morpholino)Propanesulfonic Acid; Menaquinone 7; Menaquinone 8; Morphine; Morphine 3-Glucuronide; Morphine 6-Glucuronide; methanesulfonate; Metronidazole; Metronidazole Beta-D-Glucuronide; Sodium; Nicotinate; Nicotinamide; Nitrosochloramphenicol; Ammonium; NMN; Nitrite; Nitrate; Nisoldipine (M5); Nisoldipine (M5) Glucuronide; Norverapamil; Norverapamil Glucuronide; Nitrazepam, Benzalin, Neozepam; O2; octadecanoate (n-C18:0); O-Desmethylepigalantamine; O-Desmethylepigalantamine Glucuronide; O-Desmethylgalantamine; O-Desmethylgalantamine Glucuronide; Etravarine Monohydroxylated (M1, M2, M3); Etravarine Monohydroxylated Glucuronide (M7); P-Hydroxyphenobarbital; Phenobarbital O-Glucuronide; Ornithine; oxalate(2-); phenylacetate; Lead; p-Cresol; L-phenylalanine; Protoheme; p-hydroxyphenylpropionic acid; 3-(3-Hydroxyphenyl)Propionate Glucuronide; Phenacetin Glucuronide; hydrogenphosphate; Pimelate; (R)-Pantothenate; Propionate; Diphosphate; Phenylpropanoate; L-proline; Probenecid; Probenecid Acyl Beta-D-Glucuronide; Prontosil; Prontosil Glucuronide; Propranolol; Propranolol Glucuronide; Paroxetine Mi; Paroxetine Mii; Paroxetine Mii Glucuronide; Paroxetine Mi Glucuronide; Putrescine; pitavastatin; pitavastatin-glucuronide; pravastatin; pravastatin glucuronide; Pyridoxamine; Pyridoxal; Pyridoxine.

Boundary reactions, extracellular space, both ways: R406; Lactam N-Glucuronide Of R406; R529; Glucuronide R529; R788 (Fostamatinib); Regorafenib; regorafenib-N-ß-glucuronide; Repaglinide; Repaglinide Acyl-Beta-D-Glucuronide; D-ribose; Riboflavin; L-Rhamnose; SKF 104557 (N-Despropyl Ropinirole); SKF 104557 Carbamyl Glucuronide; SKF 96990; SKF 96990 Glucuronide; Hydroxy Ropinirole; SKF 89124 Glucuronide; rosuvastatin; rosuvastatin-glucuronide; Salicin; Sb-611855 (Intermediate Of M3); Sb_Y (Intermediate Of M4); D-glucitol; SCH 488128; SCH 57871; SCH 57871 Glucuronide; selenate; selenite; D-serine; L-serine; Nw 1689 (N-Dealkylated Safinamide); Nw 1689 Acyl Glucuronide; Sulfathiazole; Sulfathiazole Glucuronide; Siroheme; simvastatin-acyl-glucuronide; 2-Sulfamoylacetylphenol; 2-Sulfamoylacetylphenol Glucuronide; simvastatin dihydroxy acid form; SN-38; SN38 glucuronide; sulfate; Spermidine; Sulfinpyrazone; Sulfinpyrazone Glucuronide; Sulfinpyrazone Sulfone; Sulfinpyrazone Sulfone Glucuronide; Sitagliptin; Sitagliptin M3 (Ether Glucuronide Conjugate Of A Hydroxylated Derivative); Sitagliptin M4 (N-Carbomyl Glucuronide Conjugate); Stachyose; Succinate; Sucrose; sulfoacetate; D-Tagaturonate; N-(2-Methyl-3-Chlorophenyl)-Anthranilic Acid; Taurine; taurocholate; taurochenodeoxycholate; Taurodeoxycholic acid; Troglitazone; Troglitazone Glucuronide; 5,6,7,8-Tetrahydrofolate; Thiamin; L-threonine; thiomethyl-sulphoxide-conjugate-acetaminophen; Thymidine; Tolfenamic Acid; Tolfenamic Acid 1A; Tolfenamic Acid 1B; Tolfenamic Acid 1X; Tolfenamic Acid 2; Tolfenamic Acid 2A; Tolfenamic Acid 3; Tolfenamic Acid 4; N-(2-Hydroxymethyl-3-Chlorophenyl)-Anthranilic Acid; N-(2-Hydroxymethyl-3-Chloro-4-Hydroxyphenyl)-Anthranilic Acid; N-(2-Formyl-3-Chlorophenyl) Anthranilic Acid; N-(2-Methyl-3- Chloro-4-Hydroxyphenyl)-Anthranilic Acid; Tolfenamic Acid M4A; N-(2-Methyl-3-Chloro-5-Hydroxyphenyl)-Anthranilic Acid; Tolfenamic Acid M5A; Tolfenamic Acid M5B; N-(2-Carboxy-3-Chlorophenyl)-Anthranilic Acid; N-(2-Methyl-3-Chloro-4-Metoxyphenyl)-Anthranilic Acid; Telmisartan; Telmisartan Glucuronide; trimethylamine; thiomethyl-conjugate-acetaminophen; Trimethylamine N-oxide; Tolcapone; Tolcapone N-Acetyl Amino Metabolite; Tolcapone N-Acetyl Amino Glucuronide; Tolcapone Amine Derivative; Tolcapone Amine Glucuronide; Tolcapone 3-Beta-D-Glucuronide; Tempol 1-O-Glucuronide And 4-O-Glucoside; Tempol 4-O-Glucoside; Tempol 4-O-Glucuronide; Tempol Hydroxylamine; Trehalose; L-tryptophan; thiomethyl-sulphoxide-acetaminophen-glucuronide; thiosulfate(2-); tetradecanoate (n-C14:0); L-tyrosine; uracil; Uridine; L-valine; Xanthine; xanthosine; aldehydo-D-xylose; Zinc.